Folate biosynthesis in Treponema pallidum subsp. pallidum str. Mexico A
Subsystem of Path2Models BMID000000142301, a genome-scale metabolic model of Treponema pallidum subsp. pallidum str. Mexico A. It holds 3 reactions and 1 gene.
The model assigns no subsystems; reactions are grouped by the KEGG pathway of their KEGG reaction, so a group may be only a fragment of its pathway. Arrows are two-way because the pipeline did not curate directions.

reaction | equation | compartment | EC | gene rule | PMID
7,8-dihydropteroate:L-glutamate ligase (ADP-forming) | H(+) + dihydrofolate(2-) + ADP + phosphate <-> ATP + L-glutamate + 7,8-dihydropteroate | intracellular | 6.3.2.12, 6.3.2.17 | TPAMA_0340 | -
Tetrahydrofolyl-[Glu](n):L-glutamate gamma-ligase (ADP-forming) | Tetrahydrofolyl-[Glu](n) + ATP + L-glutamate <-> Tetrahydrofolyl-[Glu](n) + ADP + phosphate | intracellular | 6.3.2.17 | TPAMA_0340 | -
Tetrahydrofolate:L-glutamate gamma-ligase (ADP-forming) | ATP + (6S)-5,6,7,8-tetrahydrofolate + L-glutamate <-> a tetrahydrofolate-glutamate + ADP + phosphate | intracellular | 6.3.2.17 | TPAMA_0340 | -